One subsystem of 521097.5 (emmamglass/Bacterial_Pathogens_GENRE_Database), a genome-scale metabolic model of Capnocytophaga ochracea DSM 7271: 17 reactions and 29 genes.
The model file names no subsystems; reactions are grouped by the subsystem or pathway that their identifiers have in BiGG, VMH, KEGG or MetaCyc, so a group may be only a fragment of its pathway.
The model names genes by KEGG entries, such as dau:Daud_1039. These are probably homologs, not this organism's own genes.

- UDP → UDP-glucose in the cytosol. UDP-glucose:glycogen 4-alpha-D-glucosyltransferase (EC 2.4.1.11, 2.4.1.12, 2.4.1.168), encoded by dau:Daud_1039 or rca:Rcas_3892 or coc:Coch_1285 or dgi:Desgi_4560 or pspw:BJG93_27045 or cwo:Cwoe_5459 or coc:Coch_0986.
- 6-Phosphosucrose + H2O ⇌ D-glucose-6-phosphate + D-Fructose in the cytosol. Beta-Fructofuranosidase (EC 3.2.1.26), encoded by coc:Coch_0224.
- Sucrose + H2O ⇌ ALPHA-D-GLUCOSE + FRUCTOSE in the cytosol. R06088 (EC 3.2.1.20, 3.2.1.26, 3.2.1.48), encoded by coc:Coch_0224 or coc:Coch_1469.
- beta-D-Glucose 1-phosphate + ALPHA-D-GLUCOSE → TRHL + Phosphate in the cytosol. Alpha,Alpha-Trehalose:Orthophosphate Beta-D-Glucosyltransferase (EC 2.4.1.64), encoded by bag:Bcoa_0681.
- H2O + Maltose ⇌ 2 ALPHA-D-GLUCOSE in the cytosol. maltose glucohydrolase (EC 3.2.1.20), encoded by coc:Coch_1469.
- beta-D-Glucose 1-phosphate + ALPHA-D-GLUCOSE → Phosphate + Maltose in the cytosol. Maltose:phosphate 1-beta-D-glucosyltransferase (EC 2.4.1.8), encoded by coc:Coch_0839.
- FRUCTOSE + ATP ⇌ ADP + H+ + 6-O-phosphonato-beta-D-fructofuranose in the cytosol. Hexokinase (EC 2.7.1.1, 2.7.1.4), encoded by coc:Coch_0221.
- D-Glucoside + H2O ⇌ D-Glucose + ROH in the cytosol. D-Glucoside glucohydrolase (EC 3.2.1.21), encoded by coc:Coch_0447 or salh:HMF8227_00894 or bis:DXK01_002960 or coc:Coch_1132 or coc:Coch_1012.
- H2O + CELB ⇌ 2 beta-D-Glucose in the cytosol. Cellobiose Glucohydrolase (EC 3.2.1.21), encoded by coc:Coch_0447 or salh:HMF8227_00894 or bis:DXK01_002960 or coc:Coch_1132 or coc:Coch_1012.
- H2O → beta-D-Glucose in the cytosol. 1,4-alpha-D-glucan glucohydrolase (EC 3.2.1.21, 3.2.1.3), encoded by coc:Coch_0447 or salh:HMF8227_00894 or bis:DXK01_002960 or coc:Coch_1132 or coc:Coch_1012.
- H2O → ALPHA-D-GLUCOSE in the cytosol. Beta-1,3-Glucan Exo-Hydrolase (EC 3.2.1.3, 3.2.1.58, 3.2.1.59), encoded by coc:Coch_0626 or coc:Coch_1394 or coc:Coch_0928.
- CTP + Glucose-1-phosphate ⇌ CDP-glucose + PPi in the cytosol. Ctp:Alpha-D-Glucose-1-Phosphate Cytidylyltransferase (EC 2.7.7.33), encoded by coc:Coch_0710.
- beta-D-Glucose 1-phosphate ⇌ beta-D-Glucose 6-phosphate in the cytosol. beta-D-Glucose 1-phosphate 1,6-phosphomutase (EC 5.4.2.6), encoded by fbu:UJ101_01682 or coc:Coch_0670.
- H2O → beta-D-Xylose in the cytosol. D-xylose xylohydrolase (EC 3.2.1.37), encoded by rix:RO1_03440 or byl:A4V09_02040 or eav:EH197_02955.
- UDPglucuronate ⇌ UDPgalacturonate in the cytosol. UDP glucuronic epimerase (EC 5.1.3.6), encoded by deo:CAY53_10930.
- 4-O-alpha-D-glucopyranosyl-1-O-phosphonato-alpha-D-glucopyranose ⇌ Phosphate + 2 Amylose in the cytosol. alpha-maltose 1-phosphate:(1->4)-alpha-D-glucan 4-alpha-D-maltosyltransferase (EC 2.4.99.16), encoded by pgt:PGTDC60_0825 or dml:Dmul_22360.
- Glucose-1-phosphate + Amylose ⇌ Phosphate + Starch in the cytosol. 1,4-alpha-D-Glucan:orthophosphate alpha-D-glucosyltransferase (EC 2.4.1.1), encoded by coc:Coch_1285.

Subsystem: Starch and sucrose metabolism